SRR9220676.asm1 (Gibbons-Lab/2021_microbiome_course_data): Nucleotide Metabolism
Organism: an organism or community that the file does not name
26 reactions and 14 genes.
The model file names no subsystems; reactions are grouped by the subsystem or pathway that their identifiers have in BiGG, VMH, KEGG or MetaCyc, so a group may be only a fragment of its pathway.

- AMP + Inorganic triphosphate <=> ADP + Diphosphate in the cytosol. Adenylate kinase (Inorganic triphosphate) (EC 2.7.4.3), encoded by k141_116_31. MetaNetX MNXR95451.
- AMP + Inorganic triphosphate <=> ADP + Diphosphate in the cytosol. Adenylate kinase (Inorganic triphosphate), encoded by k141_116_31.
- 5-amino-1-(5-phospho-D-ribosyl)imidazole + ATP + Bicarbonate => 5-amino-1-(5-phospho-D-ribosyl)imidazole-4-carboxylate + ADP + H+ + Phosphate in the cytosol. NCAIR synthetase and NCAIR mutase, encoded by k141_122_9.
- ATP + Pyridoxamine => ADP + Pyridoxamine 5'-phosphate + H+ in the cytosol. ATP pyridoxal 5'-phosphotransferase, encoded by k141_105_212.
- ATP + CO2 + Ammonium => ADP + Carbamoyl phosphate + 2 H+ in the cytosol. Carbamate kinase, encoded by k141_133_14.
- CMP + H2O + H+ => Ammonium + UMP in the cytosol. CMP deaminase (EC 3.5.4.12), encoded by k141_47_18. MetaNetX MNXR96803.
- ATP + Ammonium + UTP => ADP + CTP + 2 H+ + Phosphate in the cytosol. CTP synthase  NH3 (EC 6.3.4.2), encoded by k141_103_7. Rhea 16597, 16598; KEGG R00571; MetaNetX MNXR96944.
- (S)-Dihydroorotate + NAD+ => H+ + NADH + Orotate in the cytosol. Dihydoorotic acid dehydrogenase NAD, encoded by k141_122_17 and k141_122_18.
- ATP + Deoxyribose => 2-Deoxy-D-ribose 5-phosphate + ADP + H+ in the cytosol. Deoxyribokinase, encoded by k141_123_334.
- Deoxyuridine + Phosphate <=> 2-Deoxy-D-ribose 1-phosphate + Uracil in the cytosol. Deoxyuridine phosphorylase, encoded by k141_123_13.
- Deoxyadenosine + Phosphate <=> 2-Deoxy-D-ribose 1-phosphate + Adenine in the cytosol. Purine-nucleoside phosphorylase (Deoxyadenosine), encoded by k141_123_13.
- Deoxyguanosine + Phosphate <=> 2-Deoxy-D-ribose 1-phosphate + Guanine in the cytosol. Purine-nucleoside phosphorylase (Deoxyguanosine), encoded by k141_123_13.
- Deoxyinosine + Phosphate <=> 2-Deoxy-D-ribose 1-phosphate + Hypoxanthine in the cytosol. Purine-nucleoside phosphorylase (Deoxyinosine), encoded by k141_123_13.
- Inosine + Phosphate <=> Hypoxanthine + Alpha-D-Ribose 1-phosphate in the cytosol. Purine-nucleoside phosphorylase (Inosine), encoded by k141_123_13.
- Adenosine + Phosphate <=> Adenine + Alpha-D-Ribose 1-phosphate in the cytosol. Purine-nucleoside phosphorylase (Adenosine), encoded by k141_123_13.
- Phosphate + Xanthosine <=> Alpha-D-Ribose 1-phosphate + Xanthine in the cytosol. Purine-nucleoside phosphorylase (Xanthosine), encoded by k141_123_13.
- ATP + L-Glutamate + TRNA (Glu) => AMP + L-Glutamyl-tRNA(Glu) + Diphosphate in the cytosol. Glutamyl-tRNA synthetase, encoded by k141_102_36.
- 5-Methylcytosine + H2O + H+ => Ammonium + Thymine in the cytosol. 5-Methylcytosine aminohydrolase (EC 3.5.4.1), encoded by k141_124_14. Rhea 30759, 30760; KEGG R01411; MetaNetX MNXR101425.
- DITP(4-) + H2O => DIMP C10H12N4O7P + Diphosphate + H+ in the cytosol. Nucleoside triphosphate pyrophosphorylase (ditp), encoded by k141_87_109.
- H2O + XTP => Diphosphate + Xanthosine 5'-phosphate + H+ in the cytosol. Nucleoside triphosphate pyrophosphorylase (xtp), encoded by k141_87_109.
- DGTP + H2O => DGMP + Diphosphate + H+ in the cytosol. Nucleoside triphosphate pyrophosphorylase (dgtp), encoded by k141_87_109.
- GTP + H2O => GMP + Diphosphate + H+ in the cytosol. Nucleoside triphosphate pyrophosphorylase (gtp), encoded by k141_87_109.
- H2O + UTP => Diphosphate + UMP + H+ in the cytosol. Nucleoside triphosphate pyrophosphorylase (utp), encoded by k141_87_109.
- H2O + ITP => IMP + Diphosphate + H+ in the cytosol. Nucleoside triphosphate pyrophosphorylase (itp), encoded by k141_87_109.
- Guanosine + Phosphate => Guanine + Alpha-D-Ribose 1-phosphate in the cytosol. Purine-nucleoside phosphorylase (Guanosine), encoded by k141_123_13.
- Cytidine + ITP => CMP + IDP + H+ in the cytosol. ITP cytidine 5'-phosphotransferase, encoded by k141_123_415.

Genes: k141_116_31, k141_122_9, k141_105_212, k141_133_14, k141_47_18, k141_103_7, k141_122_17, k141_122_18, k141_123_334, k141_123_13, k141_102_36, k141_124_14, k141_87_109, k141_123_415